One subsystem of AGORA2 Bacillus cereus BAG1X1 1, a genome-scale metabolic model of Bacillus cereus BAG1X1 1, version 2.01: 13 reactions and 21 genes.

1. 3,4-Dihydroxy-2-butanone-4-phosphate synthase, EC 4.1.99.12
   D-ribulose 5-phosphate(2-) → 3,4-dihydroxy-2-butanone 4-phosphate + Formate + H+  (cytosol)
   Genes: 1053170.3.1443_6.peg

2. riboflavin synthase, EC 2.5.1.9
   4-(1-D-Ribitylamino)-5-aminouracil + 3,4-dihydroxy-2-butanone 4-phosphate → 6,7-Dimethyl-8-(1-D-ribityl)lumazine + 2 H2O + phosphate  (cytosol)
   Genes: 1053170.3.1442_8.peg

3. riboflavin synthase, EC 2.5.1.9
   2 6,7-Dimethyl-8-(1-D-ribityl)lumazine → 4-(1-D-Ribitylamino)-5-aminouracil + Riboflavin  (cytosol)
   Genes: 1053170.3.1444_10.peg

4. Riboflavin Kinase, EC 2.7.1.26
   ATP + Riboflavin → ADP + FMN + H+  (cytosol)
   Genes: 1053170.3.1773_17_19.peg

5. FMN Adenylyltransferase, EC 2.7.7.2
   ATP + FMN + H+ → FAD + Diphosphate  (cytosol)
   Genes: 1053170.3.1773_17_19.peg

6. diaminohydroxyphosphoribosylaminopryrimidine deaminase (25drapp), EC 3.5.4.26
   2,5-Diamino-6-(ribosylamino)-4-(3H)-pyrimidinone 5-phosphate + H2O + H+ → 5-Amino-6-(5-phosphoribosylamino)uracil + Ammonium  (cytosol)
   Genes: 1053170.3."1445_2_5.peg or 1053170.3.2245_2_5".peg

7. 5-amino-6-(5-phosphoribosylamino)uracil reductase, EC 1.1.1.193
   5-Amino-6-(5-phosphoribosylamino)uracil + H+ + NADPH → 5-Amino-6-(5-phosphoribitylamino)uracil + NADP+  (cytosol)
   Genes: 1053170.3."1445_2_5.peg or 1053170.3.2245_2_5".peg

8. pyrimidine phosphatase, EC 3.1.3.-
   5-Amino-6-(5-phosphoribitylamino)uracil + H2O → 4-(1-D-Ribitylamino)-5-aminouracil + phosphate  (cytosol)

9. Ferroxidase, EC 1.16.3.1
   4 Fe2+ + 4 H+ + O2 → 4 Fe3+ + 2 H2O  (cytosol)
   Genes: ICC_RS17720 or ICC_RS02515

10. GTP cyclohydrolase II, EC 3.5.4.25
   GTP + 3 H2O → 2,5-Diamino-6-hydroxy-4-(5-phosphoribosylamino)-pyrimidine + Formate + 2 H+ + Diphosphate  (cytosol)
   Genes: 1053170.3."1443_6.peg or 1053170.3.2244".peg

11. diaminohydroxyphosphoribosylaminopyrimidine deaminase, EC 3.5.4.26
   2,5-Diamino-6-hydroxy-4-(5-phosphoribosylamino)-pyrimidine + H2O + H+ → 5-Amino-6-(5-phosphoribosylamino)uracil + Ammonium  (cytosol)
   Genes: (ICC_RS10975 or ICC_RS07100) and (ICC_RS10975 or ICC_RS07100)

12. GTP diphosphokinase, EC 2.7.6.5
   ATP + GTP → AMP + Guanosine 3-diphosphate 5-triphosphate + H+  (cytosol)
   Genes: ICC_RS05630 or (WP_016080208.1 or ICC_RS05935 or ICC_RS21440 or ICC_RS26785 or WP_016080240.1 or WP_001081482.1)

13. 5-Nucleotidase (dTMP), EC 3.1.3.35, 3.1.3.5, 3.1.3.89
   H2O + NMN → phosphate + N-Ribosylnicotinamide  (cytosol)
   Genes: ICC_RS07145 or ICC_RS12120

Subsystem: Vitamin B2 metabolism